2702.481 (emmamglass/bacterialvaginosis_interactions): Sphingolipid metabolism
Organism: Gardnerella vaginalis
3 reactions and 3 genes.
The model file names no subsystems; reactions are grouped by the subsystem or pathway that their identifiers have in BiGG, VMH, KEGG or MetaCyc, so a group may be only a fragment of its pathway.
Identifiers like vir:X953_15095 are KEGG genes, often of other species, which seem to stand in for this genome's matching genes.

1. Sulfatide sulfohydrolase, EC 3.1.6.1, 3.1.6.8
   Sulfatide + H2O <=> Sulfate + H+ + Cerebroside  (cytosol)
   Genes: vir:X953_15095

2. Acylneuraminyl hydrolase, EC 3.2.1.18
   Cerebroside + 5-acetamido-3,5-dideoxy-D-glycero-beta-D-galacto-non-2-ulopyranosonate <=> GM4 + H2O  (cytosol)
   Genes: bbi:BBIF_1734 or gvh:HMPREF9231_0063

3. Palmitoyl-CoA:L-serine C-palmitoyltransferase (decarboxylating), EC 2.3.1.50
   L-Serine + H+ + Palmitoyl-CoA <=> 3-Dehydrosphinganine + CoA + CO2  (cytosol)